Fatty acid metabolism - Chlamydia trachomatis RC-F(s)/852
KEGG pathway cthf01212
Organism: Chlamydia trachomatis RC-F(s)/852 (Prokaryotes > Bacteria > Chlamydiota > Chlamydia)
Derived from the reference map by orthology, which does not show that the pathway is active here.
Class: Pathway map

Fatty acid biosynthesis, elongation (module M00083, complete in this genome)
(1) Acetyl-[acyl-carrier protein] + Malonyl-[acyl-carrier protein] => Acetoacetyl-[acp]. Acetyl-[acyl-carrier protein] + Malonyl-[acyl-carrier protein] <=> Acetoacetyl-[acp] + CO2 + Acyl-carrier protein (R04355, EC 2.3.1.179). Catalysed by 3-oxoacyl-[acyl-carrier-protein] synthase II: CTRC852_04320.
(2) Acetoacetyl-[acp] => (3R)-3-Hydroxybutanoyl-[acyl-carrier protein]. (3R)-3-Hydroxybutanoyl-[acyl-carrier protein] + NADP+ <=> Acetoacetyl-[acp] + NADPH + H+ (R04533, EC 1.1.1.100). Catalysed by 3-oxoacyl-[acyl-carrier protein] reductase: fabG (CTRC852_01260).
(3) (3R)-3-Hydroxybutanoyl-[acyl-carrier protein] => But-2-enoyl-[acyl-carrier protein]. (3R)-3-Hydroxybutanoyl-[acyl-carrier protein] <=> But-2-enoyl-[acyl-carrier protein] + H2O (R04428, EC 4.2.1.59). Catalysed by 3-hydroxyacyl-[acyl-carrier-protein] dehydratase: fabZ (CTRC852_02860).
(4) But-2-enoyl-[acyl-carrier protein] => Butyryl-[acp]. Butyryl-[acp] + NAD+ <=> But-2-enoyl-[acyl-carrier protein] + NADH + H+ (R04429, EC 1.3.1.9). Catalysed by enoyl-[acyl-carrier protein] reductase I: CTRC852_00550. Alternatively: Butyryl-[acp] + NADP+ <=> But-2-enoyl-[acyl-carrier protein] + NADPH + H+ (R04430, EC 1.3.1.10). Catalysed by enoyl-[acyl-carrier protein] reductase I: CTRC852_00550.
(5) Butyryl-[acp] + Malonyl-[acyl-carrier protein] => 3-Oxohexanoyl-[acp]. Butyryl-[acp] + Malonyl-[acyl-carrier protein] <=> 3-Oxohexanoyl-[acp] + CO2 + Acyl-carrier protein (R04952, EC 2.3.1.179). Catalysed by 3-oxoacyl-[acyl-carrier-protein] synthase II: CTRC852_04320.
(6) 3-Oxohexanoyl-[acp] => (3R)-3-Hydroxyhexanoyl-[acyl-carrier protein]. (3R)-3-Hydroxyhexanoyl-[acyl-carrier protein] + NADP+ <=> 3-Oxohexanoyl-[acp] + NADPH + H+ (R04953, EC 1.1.1.100). Catalysed by 3-oxoacyl-[acyl-carrier protein] reductase: fabG.
(7) (3R)-3-Hydroxyhexanoyl-[acyl-carrier protein] => trans-Hex-2-enoyl-[acp]. (3R)-3-Hydroxyhexanoyl-[acyl-carrier protein] <=> trans-Hex-2-enoyl-[acp] + H2O (R04954, EC 4.2.1.59). Catalysed by 3-hydroxyacyl-[acyl-carrier-protein] dehydratase: fabZ.
(8) trans-Hex-2-enoyl-[acp] => Hexanoyl-[acp]. Hexanoyl-[acp] + NAD+ <=> trans-Hex-2-enoyl-[acp] + NADH + H+ (R04955, EC 1.3.1.9). Catalysed by enoyl-[acyl-carrier protein] reductase I: CTRC852_00550. Alternatively: Hexanoyl-[acp] + NADP+ <=> trans-Hex-2-enoyl-[acp] + NADPH + H+ (R04956, EC 1.3.1.10). Catalysed by enoyl-[acyl-carrier protein] reductase I: CTRC852_00550.
(9) Hexanoyl-[acp] + Malonyl-[acyl-carrier protein] => 3-Oxooctanoyl-[acp]. Hexanoyl-[acp] + Malonyl-[acyl-carrier protein] <=> 3-Oxooctanoyl-[acp] + CO2 + Acyl-carrier protein (R04957, EC 2.3.1.179). Catalysed by 3-oxoacyl-[acyl-carrier-protein] synthase II: CTRC852_04320.
(10) 3-Oxooctanoyl-[acp] => (3R)-3-Hydroxyoctanoyl-[acyl-carrier protein]. (3R)-3-Hydroxyoctanoyl-[acyl-carrier protein] + NADP+ <=> 3-Oxooctanoyl-[acp] + NADPH + H+ (R04536, EC 1.1.1.100). Catalysed by 3-oxoacyl-[acyl-carrier protein] reductase: fabG.
(11) (3R)-3-Hydroxyoctanoyl-[acyl-carrier protein] => trans-Oct-2-enoyl-[acp]. (3R)-3-Hydroxyoctanoyl-[acyl-carrier protein] <=> trans-Oct-2-enoyl-[acp] + H2O (R04537, EC 4.2.1.59). Catalysed by 3-hydroxyacyl-[acyl-carrier-protein] dehydratase: fabZ.
(12) trans-Oct-2-enoyl-[acp] => Octanoyl-[acp]. Octanoyl-[acp] + NAD+ <=> trans-Oct-2-enoyl-[acp] + NADH + H+ (R04958, EC 1.3.1.9). Catalysed by enoyl-[acyl-carrier protein] reductase I: CTRC852_00550. Alternatively: Octanoyl-[acp] + NADP+ <=> trans-Oct-2-enoyl-[acp] + NADPH + H+ (R04959, EC 1.3.1.10). Catalysed by enoyl-[acyl-carrier protein] reductase I: CTRC852_00550.
(13) Octanoyl-[acp] + Malonyl-[acyl-carrier protein] => 3-Oxodecanoyl-[acp]. Octanoyl-[acp] + Malonyl-[acyl-carrier protein] <=> 3-Oxodecanoyl-[acp] + CO2 + Acyl-carrier protein (R04960, EC 2.3.1.179). Catalysed by 3-oxoacyl-[acyl-carrier-protein] synthase II: CTRC852_04320.
(14) 3-Oxodecanoyl-[acp] => (3R)-3-Hydroxydecanoyl-[acyl-carrier protein]. (3R)-3-Hydroxydecanoyl-[acyl-carrier protein] + NADP+ <=> 3-Oxodecanoyl-[acp] + NADPH (R04534, EC 1.1.1.100). Catalysed by 3-oxoacyl-[acyl-carrier protein] reductase: fabG.
(15) (3R)-3-Hydroxydecanoyl-[acyl-carrier protein] => trans-Dec-2-enoyl-[acp]. (3R)-3-Hydroxydecanoyl-[acyl-carrier protein] <=> trans-Dec-2-enoyl-[acp] + H2O (R04535, EC 4.2.1.59). Catalysed by 3-hydroxyacyl-[acyl-carrier-protein] dehydratase: fabZ.
(16) trans-Dec-2-enoyl-[acp] => Decanoyl-[acp]. Decanoyl-[acp] + NAD+ <=> trans-Dec-2-enoyl-[acp] + NADH + H+ (R04961, EC 1.3.1.9). Catalysed by enoyl-[acyl-carrier protein] reductase I: CTRC852_00550. Alternatively: Decanoyl-[acp] + NADP+ <=> trans-Dec-2-enoyl-[acp] + NADPH + H+ (R04962, EC 1.3.1.10). Catalysed by enoyl-[acyl-carrier protein] reductase I: CTRC852_00550.
(17) Decanoyl-[acp] + Malonyl-[acyl-carrier protein] => 3-Oxododecanoyl-[acp]. Decanoyl-[acp] + Malonyl-[acyl-carrier protein] <=> 3-Oxododecanoyl-[acp] + CO2 + Acyl-carrier protein (R04963, EC 2.3.1.179). Catalysed by 3-oxoacyl-[acyl-carrier-protein] synthase II: CTRC852_04320.
(18) 3-Oxododecanoyl-[acp] => (3R)-3-Hydroxydodecanoyl-[acyl-carrier protein]. (3R)-3-Hydroxydodecanoyl-[acyl-carrier protein] + NADP+ <=> 3-Oxododecanoyl-[acp] + NADPH + H+ (R04964, EC 1.1.1.100). Catalysed by 3-oxoacyl-[acyl-carrier protein] reductase: fabG.
(19) (3R)-3-Hydroxydodecanoyl-[acyl-carrier protein] => trans-Dodec-2-enoyl-[acp]. (3R)-3-Hydroxydodecanoyl-[acyl-carrier protein] <=> trans-Dodec-2-enoyl-[acp] + H2O (R04965, EC 4.2.1.59). Catalysed by 3-hydroxyacyl-[acyl-carrier-protein] dehydratase: fabZ.
(20) trans-Dodec-2-enoyl-[acp] => Dodecanoyl-[acyl-carrier protein]. Dodecanoyl-[acyl-carrier protein] + NAD+ <=> trans-Dodec-2-enoyl-[acp] + NADH + H+ (R04724, EC 1.3.1.9). Catalysed by enoyl-[acyl-carrier protein] reductase I: CTRC852_00550. Alternatively: Dodecanoyl-[acyl-carrier protein] + NADP+ <=> trans-Dodec-2-enoyl-[acp] + NADPH + H+ (R04725, EC 1.3.1.10). Catalysed by enoyl-[acyl-carrier protein] reductase I: CTRC852_00550.
(21) Dodecanoyl-[acyl-carrier protein] + Malonyl-[acyl-carrier protein] => 3-Oxotetradecanoyl-[acp]. Dodecanoyl-[acyl-carrier protein] + Malonyl-[acyl-carrier protein] <=> 3-Oxotetradecanoyl-[acp] + CO2 + Acyl-carrier protein (R04726, EC 2.3.1.179). Catalysed by 3-oxoacyl-[acyl-carrier-protein] synthase II: CTRC852_04320.
(22) 3-Oxotetradecanoyl-[acp] => (3R)-3-Hydroxytetradecanoyl-[acyl-carrier protein]. (3R)-3-Hydroxytetradecanoyl-[acyl-carrier protein] + NADP+ <=> 3-Oxotetradecanoyl-[acp] + NADPH + H+ (R04566, EC 1.1.1.100). Catalysed by 3-oxoacyl-[acyl-carrier protein] reductase: fabG.
(23) (3R)-3-Hydroxytetradecanoyl-[acyl-carrier protein] => trans-Tetradec-2-enoyl-[acp]. (3R)-3-Hydroxytetradecanoyl-[acyl-carrier protein] <=> trans-Tetradec-2-enoyl-[acp] + H2O (R04568, EC 4.2.1.59). Catalysed by 3-hydroxyacyl-[acyl-carrier-protein] dehydratase: fabZ.
(24) trans-Tetradec-2-enoyl-[acp] => Tetradecanoyl-[acp]. Tetradecanoyl-[acp] + NAD+ <=> trans-Tetradec-2-enoyl-[acp] + NADH + H+ (R04966, EC 1.3.1.9). Catalysed by enoyl-[acyl-carrier protein] reductase I: CTRC852_00550. Alternatively: Tetradecanoyl-[acp] + NADP+ <=> trans-Tetradec-2-enoyl-[acp] + NADPH + H+ (R04967, EC 1.3.1.10). Catalysed by enoyl-[acyl-carrier protein] reductase I: CTRC852_00550.
(25) Tetradecanoyl-[acp] + Malonyl-[acyl-carrier protein] => 3-Oxohexadecanoyl-[acp]. Tetradecanoyl-[acp] + Malonyl-[acyl-carrier protein] <=> 3-Oxohexadecanoyl-[acp] + CO2 + Acyl-carrier protein (R04968, EC 2.3.1.179). Catalysed by 3-oxoacyl-[acyl-carrier-protein] synthase II: CTRC852_04320.
(26) 3-Oxohexadecanoyl-[acp] => (3R)-3-Hydroxypalmitoyl-[acyl-carrier protein]. (3R)-3-Hydroxypalmitoyl-[acyl-carrier protein] + NADP+ <=> 3-Oxohexadecanoyl-[acp] + NADPH + H+ (R04543, EC 1.1.1.100). Catalysed by 3-oxoacyl-[acyl-carrier protein] reductase: fabG.
(27) (3R)-3-Hydroxypalmitoyl-[acyl-carrier protein] => trans-Hexadec-2-enoyl-[acp]. (3R)-3-Hydroxypalmitoyl-[acyl-carrier protein] <=> trans-Hexadec-2-enoyl-[acp] + H2O (R04544, EC 4.2.1.59). Catalysed by 3-hydroxyacyl-[acyl-carrier-protein] dehydratase: fabZ.
(28) trans-Hexadec-2-enoyl-[acp] => Hexadecanoyl-[acp]. Hexadecanoyl-[acp] + NAD+ <=> trans-Hexadec-2-enoyl-[acp] + NADH + H+ (R04969, EC 1.3.1.9). Catalysed by enoyl-[acyl-carrier protein] reductase I: CTRC852_00550. Alternatively: Hexadecanoyl-[acp] + NADP+ <=> trans-Hexadec-2-enoyl-[acp] + NADPH + H+ (R04970, EC 1.3.1.10). Catalysed by enoyl-[acyl-carrier protein] reductase I: CTRC852_00550.

Fatty acid biosynthesis, initiation (module M00082, complete in this genome)
(1) Acetyl-CoA => Malonyl-CoA. ATP + Acetyl-CoA + HCO3- <=> ADP + Orthophosphate + Malonyl-CoA (R00742, EC 6.4.1.2). Catalysed by acetyl-CoA carboxylase, biotin carboxylase subunit: CTRC852_00665; acetyl-CoA carboxylase carboxyl transferase subunit alpha: CTRC852_01405; acetyl-CoA carboxylase carboxyl transferase subunit beta: CTRC852_01550; acetyl-CoA carboxylase biotin carboxyl carrier protein: CTRC852_00660.
(2) Malonyl-CoA => Malonyl-[acyl-carrier protein]. Malonyl-CoA + Acyl-carrier protein <=> CoA + Malonyl-[acyl-carrier protein] (R01626, EC 2.3.1.39). Catalysed by [acyl-carrier-protein] S-malonyltransferase: CTRC852_01265.
(3) From the substrate of step 1: Acetyl-CoA => Acetyl-[acyl-carrier protein]. Reaction R01624. No gene is listed for this step.
(4) Acetyl-[acyl-carrier protein] + Malonyl-[acyl-carrier protein] => Acetoacetyl-[acp]. Reaction R04355 (CTRC852_04320), as in step 1 of module M00083.
* Alternative to steps 3-4: Acetyl-CoA + Malonyl-[acyl-carrier protein] => Acetoacetyl-[acp]. Acetyl-CoA + Malonyl-[acyl-carrier protein] <=> Acetoacetyl-[acp] + CoA + CO2 (R10707, EC 2.3.1.180). Catalysed by 3-oxoacyl-[acyl-carrier-protein] synthase III: CTRC852_01270.

Further reactions
* Hexadecanoyl-[acp] => 3-Oxostearoyl-[acp]. Hexadecanoyl-[acp] + Malonyl-[acyl-carrier protein] <=> 3-Oxostearoyl-[acp] + Acyl-carrier protein + CO2 (R07762, EC 2.3.1.179). Catalysed by 3-oxoacyl-[acyl-carrier-protein] synthase II: CTRC852_04320.
* 3-Oxostearoyl-[acp] => (3R)-3-Hydroxyoctadecanoyl-[acyl-carrier protein]. 3-Oxostearoyl-[acp] + NADPH + H+ <=> (3R)-3-Hydroxyoctadecanoyl-[acyl-carrier protein] + NADP+ (R07763, EC 1.1.1.100). Catalysed by 3-oxoacyl-[acyl-carrier protein] reductase: fabG.
* (3R)-3-Hydroxyoctadecanoyl-[acyl-carrier protein] => (2E)-Octadecenoyl-[acp]. (3R)-3-Hydroxyoctadecanoyl-[acyl-carrier protein] <=> (2E)-Octadecenoyl-[acp] + H2O (R07764, EC 2.3.1.-, 4.2.1.-). Catalysed by 3-hydroxyacyl-[acyl-carrier-protein] dehydratase: fabZ.
* (2E)-Octadecenoyl-[acp] => Octadecanoyl-[acyl-carrier protein]. (2E)-Octadecenoyl-[acp] + NADH + H+ <=> Octadecanoyl-[acyl-carrier protein] + NAD+ (R07765, EC 1.3.1.9). Catalysed by enoyl-[acyl-carrier protein] reductase I: CTRC852_00550.

Modules complete in this genome
* Fatty acid biosynthesis, initiation (M00082)
* Fatty acid biosynthesis, elongation (M00083)
